A KEGG organism pathway
Organism: Chlamydia trachomatis RC-F(s)/852 (Prokaryotes > Bacteria > Chlamydiota > Chlamydia)
Genes are placed on KEGG's reference pathway by orthology. The organism may not use every step.

Reactions
  Sulfite <=> Hydrogen sulfide. Hydrogen sulfide + 3 NADP+ + 3 H2O <=> Sulfite + 3 NADPH + 3 H+ (R00858, EC 1.8.1.2). Catalysed by sulfite reductase (NADPH) flavoprotein alpha-component: CTRC852_02320.
  3'-Phosphoadenylyl sulfate => Adenylyl sulfate. 3'-Phosphoadenylyl sulfate + H2O <=> Adenylyl sulfate + Orthophosphate (R00508, EC 3.1.3.7). Catalysed by 3'(2'), 5'-bisphosphate nucleotidase: CTRC852_04340.

The pathway described above: Sulfur metabolism - Chlamydia trachomatis RC-F(s)/852
KEGG pathway cthf00920
Class: Metabolism > Energy metabolism
